Generated by homology with MetaCyc database (JunGeng/Microbiota-D3): inosine-5'-phosphate biosynthesis I
Organism: Streptococcus equinus
5 reactions and 4 genes.

- IMP + H2O <=> 5-formamido-1-(5-phospho-D-ribosyl)-imidazole-4-carboxamide in the system. inosine monophosphate cyclohydrolase;IMP cyclohydrolase (EC 3.5.4.10), encoded by WP_021141392.1.
- 5-amino-1-(5-phospho-D-ribosyl)imidazole-4-carboxamide + FORMYL-THF-GLU-N <=> 5-formamido-1-(5-phospho-D-ribosyl)-imidazole-4-carboxamide + H4PteGlun in the system. phosphoribosylaminoimidazolecarboxamide formyltransferase;AICAR transformylase;aminoimidazole carboxamide ribonucleotide formyltransferase (EC 2.1.2.3), encoded by WP_021141392.1.
- N5-carboxyaminoimidazole ribonucleotide => 5-amino-1-(5-phospho-D-ribosyl)imidazole-4-carboxylate in the system. N5-carboxyaminoimidazole ribonucleotide mutase (EC 5.4.99.18), encoded by purE [WP_021141395.1]. PMID 8117684.
- ATP + L-aspartate + 5-amino-1-(5-phospho-D-ribosyl)imidazole-4-carboxylate => ADP + 5'-phosphoribosyl-4-(N-succinocarboxamide)-5-aminoimidazole + H+ + phosphate in the system. phosphoribosylaminoimidazole-succinocarboxamide synthase;phosphoribosylamidoimidazole-succinocarboxamide synthetase (EC 6.3.2.6), encoded by WP_045798343.1.
- 5'-phosphoribosyl-4-(N-succinocarboxamide)-5-aminoimidazole <=> 5-amino-1-(5-phospho-D-ribosyl)imidazole-4-carboxamide + fumarate in the system. adenylosuccinate lyase;SAICAR lyase;5'-phosphoribosyl-4-(N-succinocarboxamide)-5-aminoimidazole lyase (EC 4.3.2.2), encoded by purB [WP_024344772.1].